Cyanoamino acid metabolism in an organism or community that the file does not name
Subsystem of S37_minglc_871_04-11-2021 (andreas-wagner-uzh/community-assembly-2022), a genome-scale metabolic model of an organism or community that the file does not name. It holds 3 reactions.
The model file names no subsystems; reactions are grouped by the subsystem or pathway that their identifiers have in BiGG, VMH, KEGG or MetaCyc, so a group may be only a fragment of its pathway.

1. rxn01206
   NH3 + H+ + HCN + 4-Oxobutanoate <-> H2O + 4-Amino-4-cyanobutanoic acid  (cytosol)

2. L-tyrosine,NADPH:oxygen oxidoreductase (N-hydroxylating)
   NADPH + O2 + H+ + N-Hydroxy-L-tyrosine -> H2O + NADP + N,N-Dihydroxy-L-tyrosine  (cytosol)

3. (Z)-phenylacetaldehyde-oxime hydro-lyase
   (Z)-Phenylacetaldehyde oxime -> H2O + Benzyl cyanide  (cytosol)